Butanoate metabolism in an organism or community that the file does not name
Subsystem of YT_bin_22_pep (JianfengLiu1/Biohydrogen_GEMs_iMeta), a genome-scale metabolic model of an organism or community that the file does not name. It holds 10 reactions and 4 genes.
The model file names no subsystems; reactions are grouped by the subsystem or pathway that their identifiers have in BiGG, VMH, KEGG or MetaCyc, so a group may be only a fragment of its pathway.

1. AAAN
   Acetaldehyde + Acetyl-CoA + H+ + Nicotinamide adenine dinucleotide - reduced <-> S-acetoin + Coenzyme A + Nicotinamide adenine dinucleotide  (cytosol)

2. Alcohol dehydrogenase (butanol) NADP depnedent, EC 1.1.1.-, 1.1.1.1, 1.1.1.188, 1.1.1.2, 1.1.1.21
   Butanol + Nicotinamide adenine dinucleotide phosphate -> Butanal + H+ + Nicotinamide adenine dinucleotide phosphate - reduced  (cytosol)
   Genes: YT_bin_22_GM001836

3. Butanol synthase, EC 1.1.1.-
   Butanal + H+ + Nicotinamide adenine dinucleotide - reduced <-> 1-Butanol + Nicotinamide adenine dinucleotide  (cytosol)
   Genes: YT_bin_22_GM000969 or YT_bin_22_GM001836 or YT_bin_22_GM003914

4. Butanol synthase (NADPH), EC 1.1.1.-, 1.1.1.1, 1.1.1.188, 1.1.1.2, 1.1.1.21
   Butanal + H+ + Nicotinamide adenine dinucleotide phosphate - reduced -> 1-Butanol + Nicotinamide adenine dinucleotide phosphate  (cytosol)
   Genes: YT_bin_22_GM001836

5. BNOCA
   Butanoyl-CoA + H+ + Nicotinamide adenine dinucleotide phosphate - reduced -> Butanal + Coenzyme A + Nicotinamide adenine dinucleotide phosphate  (cytosol)
   Genes: YT_bin_22_GM001836

6. Butyryl-coA reductase (NADH), EC 1.2.1.10, 1.2.1.57, 1.2.1.87
   Butanoyl-CoA + H+ + Nicotinamide adenine dinucleotide - reduced -> Butanal + Coenzyme A + Nicotinamide adenine dinucleotide  (cytosol)
   Genes: YT_bin_22_GM001836

7. HCO3 equilibration reaction, EC 4.2.1.1
   CO2 + H2O <-> H+ + Bicarbonate  (cytosol)
   Genes: none (spontaneous)

8. ACTD_1
   Diacetyl + Nicotinamide adenine dinucleotide - reduced + H+ -> R Acetoin + Nicotinamide adenine dinucleotide  (cytosol)
   Genes: YT_bin_22_GM002897

9. Acetoin dehydrogenase
   R Acetoin + Nicotinamide adenine dinucleotide phosphate -> Diacetyl + H+ + Nicotinamide adenine dinucleotide phosphate - reduced  (cytosol)

10. SAOR
   Diacetyl + Nicotinamide adenine dinucleotide - reduced + H+ -> S-acetoin + Nicotinamide adenine dinucleotide  (cytosol)
   Genes: YT_bin_22_GM002897

Genes: YT_bin_22_GM002897, YT_bin_22_GM001836, YT_bin_22_GM000969, YT_bin_22_GM003914